2702.327 (emmamglass/bacterialvaginosis_interactions): Fructose and mannose metabolism
Organism: Gardnerella vaginalis
7 reactions and 7 genes.
The model file names no subsystems; reactions are grouped by the subsystem or pathway that their identifiers have in BiGG, VMH, KEGG or MetaCyc, so a group may be only a fragment of its pathway.
Gene identifiers with a prefix, such as gvg:HMPREF0421_20056, appear to be sequence matches in KEGG and can belong to other species.

1. D-Fructose 1-phosphate D-glyceraldehyde-3-phosphate-lyase (rxn38459_c), EC 4.1.2.13
   D-fructose-1-phosphate <=> D-Glyceraldehyde + Glycerone-phosphate  (cytosol)
   Genes: gvg:HMPREF0421_20056

2. L-Fuculose-1-Phosphate Lactaldehyde-Lyase (rxn31851_c), EC 4.1.2.17
   L-Fuculose1-phosphate <=> Glycerone-phosphate + L-Lactaldehyde  (cytosol)
   Genes: rpne:NCTC8284_00979

3. L-Fuconate hydro-lyase (rxn02617_c), EC 4.2.1.68
   L-Fuconate => 2-Dehydro-3-deoxy-L-fuconate + H2O  (cytosol)
   Genes: gvg:HMPREF0421_20695

4. Mannose-1-Phosphate Guanylyltransferase (rxn33633_c), EC 2.7.7.13
   D-Mannose1-phosphate + GTP => GDP-mannose + PPi  (cytosol)
   Genes: ful:C4N20_04100

5. D-Mannose 6-phosphate 1,6-phosphomutase (rxn32754_c), EC 5.4.2.8
   D-Mannose1-phosphate <=> D-mannose-6-phosphate  (cytosol)
   Genes: hea:HL652_03140

6. L-fucose:NAD+ 1-oxidoreductase (rxn14044_c), EC 1.1.1.122
   L-Fucose + NAD <=> L-Fucono-1,5-lactone + NADH + H+  (cytosol)
   Genes: gvg:HMPREF0421_20694

7. ATP:D-fructose 6-phosphotransferase (rxn32658_c), EC 2.7.1.1, 2.7.1.4
   ATP + D-Fructose <=> ADP + H+ + 6-O-phosphonato-beta-D-fructofuranose  (cytosol)
   Genes: gvh:HMPREF9231_0350

Genes: gvg:HMPREF0421_20056, gvg:HMPREF0421_20695, ful:C4N20_04100, hea:HL652_03140, gvg:HMPREF0421_20694, rpne:NCTC8284_00979, gvh:HMPREF9231_0350